KBase model GCF_000147835.2: Nicotinate and nicotinamide metabolism
Organism: Sphingobium chlorophenolicum L-1
9 reactions and 10 genes.
The model file names no subsystems; reactions are grouped by the subsystem or pathway that their identifiers have in BiGG, VMH, KEGG or MetaCyc, so a group may be only a fragment of its pathway.

reaction | equation | compartment | EC | gene rule | PMID
NADPH:NAD+ oxidoreductase (B-specific) | NAD + NADPH <=> NADH + NADP | cytosol | 1.6.1.1, 1.6.1.2, 1.6.1.3 | (SPHCH_RS15210 and SPHCH_RS15205) or (SPHCH_RS15200 and SPHCH_RS13955) | -
ATP:NAD+ 2'-phosphotransferase | ATP + NAD <=> NADP + ADP + H+ | cytosol | 2.7.1.23 | SPHCH_RS02560 | -
L-aspartate:oxygen oxidoreductase | O2 + L-Aspartate => H2O2 + H+ + Iminoaspartate | cytosol | 1.4.3.16 | SPHCH_RS14065 | -
glycerone phosphate:iminosuccinate alkyltransferase (cyclizing) | Glycerone-phosphate + Iminoaspartate => 2 H2O + Phosphate + Quinolinate | cytosol | 2.5.1.72 | SPHCH_RS08575 | -
Nicotinate-nucleotide:pyrophosphate phosphoribosyltransferase (carboxylating) | H+ + PRPP + Quinolinate => CO2 + PPi + Nicotinate ribonucleotide | cytosol | 2.4.2.19 | SPHCH_RS08570 | -
ATP:nicotinamide-nucleotide adenylyltransferase | ATP + Nicotinate ribonucleotide <=> PPi + Deamido-NAD | cytosol | 2.7.7.1, 2.7.7.18 | SPHCH_RS09640 | -
Deamido-NAD+:L-glutamine amido-ligase (AMP-forming) | H2O + ATP + L-Glutamine + Deamido-NAD => NAD + PPi + AMP + L-Glutamate + 2 H+ | cytosol | 6.3.5.1 | SPHCH_RS11735 | -
deamido-NAD+:ammonia ligase (AMP-forming) | ATP + NH3 + Deamido-NAD => NAD + PPi + AMP + 2 H+ | cytosol | 6.3.1.5, 6.3.5.1 | SPHCH_RS11735 | -
Nicotinate D-ribonucleotide:diphosphate phosphoribosyltransferase | PRPP + Niacin => PPi + Nicotinate ribonucleotide | cytosol | 2.4.2.11 | - | -

Genes: SPHCH_RS08575, SPHCH_RS11735, SPHCH_RS08570, SPHCH_RS09640, SPHCH_RS15210, SPHCH_RS15205, SPHCH_RS15200, SPHCH_RS13955, SPHCH_RS02560, SPHCH_RS14065